. (ModelSEED/MicrobiomeNotebooks): Fructose and mannose metabolism
Organism: Intestinimonas butyriciproducens
3 reactions and 4 genes.
The model file names no subsystems; reactions are grouped by the subsystem or pathway that their identifiers have in BiGG, VMH, KEGG or MetaCyc, so a group may be only a fragment of its pathway.

1. ATP:D-mannose 6-phosphotransferase, EC 2.7.1.1, 2.7.1.7
   ATP + D-Mannose -> ADP + H+ + D-mannose-6-phosphate  (cytosol)
   Genes: GDCFAC_04820

2. D-Mannose 6-phosphate 1,6-phosphomutase, EC 5.4.2.8
   D-mannose-6-phosphate <-> D-Mannose1-phosphate  (cytosol)
   Genes: GDCFAC_13115 or GDCFAC_13180

3. D-Fructose 1-phosphate D-glyceraldehyde-3-phosphate-lyase, EC 4.1.2.13
   D-fructose-1-phosphate <-> Glycerone-phosphate + D-Glyceraldehyde  (cytosol)
   Genes: GDCFAC_06340

Genes: GDCFAC_04820, GDCFAC_06340, GDCFAC_13115, GDCFAC_13180